Path2Models BMID000000142308: Taurine and hypotaurine metabolism
Organism: Streptococcus pneumoniae serotype 14 (strain INV200)
4 reactions and 4 genes.
The model assigns no subsystems; reactions are grouped by the KEGG pathway of their KEGG reaction, so a group may be only a fragment of its pathway. Arrows are two-way because the pipeline did not curate directions.

1. acetyl-CoA:phosphate acetyltransferase (MNXR4502_i), EC 2.3.1.8
   CoA + acetyl phosphate(2-) <-> acetyl-CoA(4-) + phosphate  (intracellular)
   Genes: SPNINV200_11050
   KEGG R00230

2. ATP:acetate phosphotransferase (MNXR390_i), EC 2.7.2.1, 2.7.2.15
   acetyl phosphate(2-) + ADP <-> acetate + ATP  (intracellular)
   Genes: SPNINV200_18570
   KEGG R00315

3. L-glutamate:NAD+ oxidoreductase (deaminating) (MNXR32818_i), EC 1.4.1.2, 1.4.1.3, 1.4.1.4
   H2O + NAD(+) + L-glutamate <-> H(+) + NADH(2-) + NH4(+) + 2-oxoglutarate  (intracellular)
   Genes: SPNINV200_11980
   KEGG R00243

4. L-Alanine:NAD+ oxidoreductase (deaminating) (MNXR621_i), EC 1.4.1.1
   H2O + L-alanine zwitterion + NAD(+) <-> H(+) + NADH(2-) + NH4(+) + pyruvate  (intracellular)
   Genes: SPNINV200_18050
   KEGG R00396

Genes: SPNINV200_11050, SPNINV200_18570, SPNINV200_11980, SPNINV200_18050